Fatty acid biosynthesis in Wolinella succinogenes DSM 1740
Subsystem of 273121.8 (emmamglass/PATHGENN), a genome-scale metabolic model of Wolinella succinogenes DSM 1740. It holds 39 reactions and 12 genes.
The model file names no subsystems; reactions are grouped by the subsystem or pathway that their identifiers have in BiGG, VMH, KEGG or MetaCyc, so a group may be only a fragment of its pathway.
Gene identifiers with a prefix, such as wsu:WS0628, appear to be sequence matches in KEGG and can belong to other species.

reaction | equation | compartment | EC | gene rule | PMID
rxn38011_c: ACCOACr | ATP + Acetyl-CoA + H2CO3 -> ADP + Phosphate + H+ + Malonyl-CoA | cytosol | 6.4.1.2 | wsu:WS0628 or wsu:WS1074 or wsu:WS1072 or wsu:WS0157 | -
rxn30156_c: FabD | ACP + H+ + Malonyl-CoA <-> Malonyl-acyl-carrierprotein- + CoA | cytosol | 2.3.1.39, 2.3.1.85, 2.3.1.86 | wsu:WS0527 | -
rxn38482_c: 3-oxo-hexanoyl-[acyl-carrier protein] synthase | Butyryl-ACP + Malonyl-acyl-carrierprotein- <-> CO2 + 3-Oxohexanoyl-[acp] + ACP | cytosol | 2.3.1.179, 2.3.1.180, 2.3.1.41 | wsu:WS0629 | -
rxn38484_c: 3-Hydroxyhexanoyl-[Acyl-Carrier Protein] Reductase | D-3-Hydroxyhexanoyl-[acp] + NADP <-> 3-Oxohexanoyl-[acp] + NADPH | cytosol | 1.1.1.100, 2.3.1.85, 2.3.1.86 | pmx:PERMA_1399 or wsu:WS0631 or dwd:DSCW_59060 | -
rxn31276_c: 3-oxoacyl-[acyl-carrier-protein] synthase | Myristoyl-ACP + Malonyl-acyl-carrierprotein- <-> CO2 + 3-oxohexadecanoyl-acp + ACP | cytosol | 2.3.1.179, 2.3.1.180, 2.3.1.41 | wsu:WS0629 | -
rxn31257_c: (3R)-3-Hydroxypalmitoyl-[acyl-carrier-protein]:NADP+ oxidoreductase | R-3-hydroxypalmitoyl-acyl-carrierprotein- + NADP + 2 H+ <-> 3-oxohexadecanoyl-acp + NADPH | cytosol | 1.1.1.100, 2.3.1.85, 2.3.1.86 | pmx:PERMA_1399 or wsu:WS0631 or dwd:DSCW_59060 | -
rxn38486_c: 3-oxo-decanoyl-[acyl-carrier protein] synthase | Octanoyl-ACP + Malonyl-acyl-carrierprotein- <-> CO2 + 3-oxodecanoyl-acp + ACP | cytosol | 2.3.1.179, 2.3.1.180, 2.3.1.41 | wsu:WS0629 | -
rxn31255_c: (3R)-3-Hydroxydecanoyl-[acyl-carrier-protein]:NADP+ oxidoreductase | (R)-3-Hydroxydecanoyl-[acyl-carrier protein] + NADP <-> 3-oxodecanoyl-acp + NADPH + H+ | cytosol | 1.1.1.100, 2.3.1.85, 2.3.1.86 | pmx:PERMA_1399 or wsu:WS0631 or dwd:DSCW_59060 | -
rxn38490_c: Beta-Ketoacyl-Acp Synthetase | Dodecanoyl-ACP + Malonyl-acyl-carrierprotein- <-> CO2 + 3-oxotetradecanoyl-acp + ACP | cytosol | 2.3.1.179, 2.3.1.180, 2.3.1.41 | wsu:WS0629 | -
rxn38492_c: 3-Oxo-Meristoyl-[Acyl-Carrier Protein] Reductase | HMA + NADP <-> 3-oxotetradecanoyl-acp + NADPH | cytosol | 1.1.1.100, 2.3.1.85, 2.3.1.86 | pmx:PERMA_1399 or wsu:WS0631 or dwd:DSCW_59060 | -
rxn38485_c: 3-oxo-octanoyl-[acyl-carrier protein] synthase | Hexanoyl-ACP + H+ + Malonyl-acyl-carrierprotein- <-> CO2 + 3-oxooctanoyl-acp + ACP | cytosol | 2.3.1.179, 2.3.1.180, 2.3.1.41 | wsu:WS0629 | -
rxn31256_c: (3R)-3-Hydroxyoctanoyl-[acyl-carrier-protein]:NADP+ oxidoreductase | (R)-3-Hydroxyoctanoyl-[acyl-carrier protein] + NADP <-> 3-oxooctanoyl-acp + NADPH + H+ | cytosol | 1.1.1.100, 2.3.1.85, 2.3.1.86 | pmx:PERMA_1399 or wsu:WS0631 or dwd:DSCW_59060 | -
rxn37965_c: Acetoacetyl-[Acyl-Carrier Protein] Synthase | Acetyl-ACP + Malonyl-acyl-carrierprotein- <-> CO2 + Acetoacetyl-ACP + ACP | cytosol | 2.3.1.179, 2.3.1.180, 2.3.1.41 | wsu:WS0629 | -
rxn31254_c: (3R)-3-Hydroxybutanoyl-[acyl-carrier protein]:NADP+ oxidoreductase | (R)-3-Hydroxybutanoyl-[acyl-carrier protein] + NADP <-> Acetoacetyl-ACP + NADPH | cytosol | 1.1.1.100, 2.3.1.85, 2.3.1.86 | pmx:PERMA_1399 or wsu:WS0631 or dwd:DSCW_59060 | -
rxn38487_c: 3-oxo-dodecanoyl-[acyl-carrier protein] synthase | Decanoyl-ACP + Malonyl-acyl-carrierprotein- <-> CO2 + 3-oxododecanoyl-acp + ACP | cytosol | 2.3.1.179, 2.3.1.180, 2.3.1.41 | wsu:WS0629 | -
rxn38489_c: 3-Oxo-Dodecanoyl-[Acyl-Carrier Protein] Reductase | D-3-Hydroxydodecanoyl-[acp] + NADP <-> 3-oxododecanoyl-acp + NADPH | cytosol | 1.1.1.100, 2.3.1.85, 2.3.1.86 | pmx:PERMA_1399 or wsu:WS0631 or dwd:DSCW_59060 | -
rxn30096_c: 3-Oxoacyl-[Acyl-Carrier-Protein] Synthase Homolog | hexadecanoyl-acp + H+ + Malonyl-acyl-carrierprotein- <-> 3-Oxostearoyl-[acp] + CO2 + ACP | cytosol | 2.3.1.-, 2.3.1.179, 2.3.1.41 | wsu:WS0629 | -
rxn37337_c: Acyl-Coenzyme A Ligase | Palmitate + ATP + CoA -> Palmitoyl-CoA + PPi + AMP + H+ | cytosol | 6.2.1.3 | wsu:WS0237 | -
rxn31323_c: Fatty-Acid Synthase | (R)-3-Hydroxyoctanoyl-[acyl-carrier protein] <-> (2E)-Octenoyl-[acp] + H2O | cytosol | 2.3.1.85, 2.3.1.86, 4.2.1.58 | wsu:WS0060 | -
rxn34718_c: Enoyl-[Acyl-Carrier-Protein] Reductase (Nadph) (N-C8:0) | NADPH + H+ + (2E)-Octenoyl-[acp] <-> NADP + Octanoyl-ACP | cytosol | 1.3.1.10, 1.3.1.39, 2.3.1.85 | wsu:WS0423 | -
rxn25746_c: Trans Oct-2-Enoyl-[Acp] Reductase | NAD + Octanoyl-ACP <-> NADH + H+ + (2E)-Octenoyl-[acp] | cytosol | 1.3.1.9, 2.3.1.86 | wsu:WS0423 | -
rxn31322_c: Fatty-Acid Synthase | D-3-Hydroxyhexanoyl-[acp] <-> (2E)-Hexenoyl-[acp] + H2O | cytosol | 2.3.1.85, 2.3.1.86, 4.2.1.58 | wsu:WS0060 | -
rxn34717_c: Enoyl-[Acyl-Carrier-Protein] Reductase (Nadph) (N-C6:0) | NADPH + H+ + (2E)-Hexenoyl-[acp] <-> NADP + Hexanoyl-ACP | cytosol | 1.3.1.10, 1.3.1.39, 2.3.1.85 | wsu:WS0423 | -
rxn25745_c: Trans Hex-2-Enoyl-[Acp]-Reductase | NAD + Hexanoyl-ACP <-> NADH + H+ + (2E)-Hexenoyl-[acp] | cytosol | 1.3.1.9, 2.3.1.86 | wsu:WS0423 | -
rxn31324_c: Fatty-Acid Synthase | (R)-3-Hydroxydecanoyl-[acyl-carrier protein] <-> (2E)-Decenoyl-[acp] + H2O + H+ | cytosol | 2.3.1.85, 2.3.1.86, 4.2.1.58 | wsu:WS0060 | -
rxn31272_c: 2enoyl-acp reductase (c10:0) | NAD + Decanoyl-ACP <-> NADH + 2 H+ + (2E)-Decenoyl-[acp] | cytosol | 1.3.1.9, 2.3.1.86 | wsu:WS0423 | -
rxn34709_c: Enoyl-[Acyl-Carrier-Protein] Reductase (Nadph) (N-C10:0) | NADPH + 2 H+ + (2E)-Decenoyl-[acp] <-> NADP + Decanoyl-ACP | cytosol | 1.3.1.10, 2.3.1.85 | wsu:WS0423 | -
rxn31321_c: Crotonoyl-[Acyl-Carrier-Protein] Hydratase | (R)-3-Hydroxybutanoyl-[acyl-carrier protein] <-> But-2-enoyl-[acyl-carrier protein] + H2O | cytosol | 4.2.1.58 | wsu:WS0060 | -
rxn31253_c: 2enoyl-acp reductase (c4:0) | NAD + Butyryl-ACP <-> NADH + 2 H+ + But-2-enoyl-[acyl-carrier protein] | cytosol | 1.3.1.9, 2.3.1.86 | wsu:WS0423 | -
rxn34716_c: Enoyl-[Acyl-Carrier-Protein] Reductase (Nadph) (N-C4:0) | NADPH + 2 H+ + But-2-enoyl-[acyl-carrier protein] <-> NADP + Butyryl-ACP | cytosol | 1.3.1.10 | wsu:WS0423 | -
rxn31325_c: Fatty-Acid Synthase | D-3-Hydroxydodecanoyl-[acp] <-> (2E)-Dodecenoyl-[acp] + H2O | cytosol | 2.3.1.85, 2.3.1.86, 4.2.1.58 | wsu:WS0060 | -
rxn25749_c: Trans Dodec-2-Enoyl-[Acp] Reductase | NAD + Dodecanoyl-ACP <-> NADH + 2 H+ + (2E)-Dodecenoyl-[acp] | cytosol | 1.3.1.9, 2.3.1.86 | wsu:WS0423 | -
rxn34710_c: Enoyl-[Acyl-Carrier-Protein] Reductase (Nadph) (N-C12:0) | NADPH + 2 H+ + (2E)-Dodecenoyl-[acp] <-> NADP + Dodecanoyl-ACP | cytosol | 1.3.1.10, 1.3.1.39, 2.3.1.85 | wsu:WS0423 | -
rxn31326_c: Fatty-Acid Synthase | HMA <-> (2E)-Tetradecenoyl-[acp] + H2O | cytosol | 2.3.1.85, 2.3.1.86, 4.2.1.59 | wsu:WS0060 | -
rxn31275_c: C-acyltransferase(decarboxylating, oxoacyl- and enoyl-reducing) | NAD + Myristoyl-ACP <-> NADH + 2 H+ + (2E)-Tetradecenoyl-[acp] | cytosol | 1.3.1.9, 2.3.1.86 | wsu:WS0423 | -
rxn30116_c: C-acyltransferase(decarboxylating, oxoacyl- and enoyl-reducing and | NADP + Myristoyl-ACP <-> NADPH + 2 H+ + (2E)-Tetradecenoyl-[acp] | cytosol | 1.3.1.10, 2.3.1.85 | wsu:WS0423 | -
rxn31327_c: Fatty-Acid Synthase | 2 H+ + R-3-hydroxypalmitoyl-acyl-carrierprotein- <-> (2E)-Hexadecenoyl-[acp] + H2O | cytosol | 2.3.1.85, 2.3.1.86, 4.2.1.61 | wsu:WS0060 | -
rxn31887_c: Hexadecanoyl-[Acyl-Carrier Protein:Malonyl-Coa | NADPH + H+ + (2E)-Hexadecenoyl-[acp] <-> NADP + hexadecanoyl-acp | cytosol | 1.3.1.10, 2.3.1.85 | wsu:WS0423 | -
rxn31277_c: 2enoyl-acp reductase (c16:0) | NAD + hexadecanoyl-acp <-> NADH + H+ + (2E)-Hexadecenoyl-[acp] | cytosol | 1.3.1.9, 2.3.1.86 | wsu:WS0423 | -

Genes: wsu:WS0628, wsu:WS1074, wsu:WS1072, wsu:WS0157, pmx:PERMA_1399, wsu:WS0631, dwd:DSCW_59060, wsu:WS0527, wsu:WS0237, wsu:WS0629, wsu:WS0060, wsu:WS0423